Rectum.out.p_ctg.gfa.seq.fa.len.circular.fa.121 (ParkinsonLab/ChickenGIT_modeling): tetrahydrofolate biosynthesis
Organism: an organism or community that the file does not name
10 reactions and 2 genes.

1. 10-Formyltetrahydrofolate:L-glutamate ligase (ADP-forming) (rxn01210_c0), EC 6.3.2.12
   ATP + L-Glutamate + 10-Formyltetrahydrofolate -> Phosphate + H+ + ADP + 10-Formyl-THF-L-glutamate  (cytosol)
   Genes: Rectum_out_p_ctg_gfa_seq_fa_len_circular_1117606_1116425

2. 2-amino-4-hydroxy-6-hydroxymethyl-7,8-dihydropteridine:4-aminobenzoate 2-amino-4-hydroxydihydropteridine-6-methenyltransferase (rxn02200_c0), EC 2.5.1.15
   ABEE + 6-hydroxymethyl dihydropterin -> H2O + Dihydropteroate  (cytosol)

3. 7,8-dihydropteroate:L-glutamate ligase (ADP-forming) (rxn01603_c0), EC 6.3.2.12
   ATP + L-Glutamate + Dihydropteroate -> Phosphate + H+ + ADP + Dihydrofolate  (cytosol)
   Genes: Rectum_out_p_ctg_gfa_seq_fa_len_circular_1117606_1116425

4. 5,6,7,8-Tetrahydrofolate:NAD+ oxidoreductase (rxn00684_c0), EC 1.5.1.3, 1.5.1.4
   NAD + Tetrahydrofolate <-> H+ + NADH + Dihydrofolate  (cytosol)
   Genes: Rectum_out_p_ctg_gfa_seq_fa_len_circular_1115370_1114888

5. 5,6,7,8-Tetrahydrofolate:NADP+ oxidoreductase (rxn00686_c0), EC 1.5.1.3, 1.5.1.4
   NADP + Tetrahydrofolate <-> H+ + NADPH + Dihydrofolate  (cytosol)
   Genes: Rectum_out_p_ctg_gfa_seq_fa_len_circular_1115370_1114888

6. Dihydrofolate:NAD+ oxidoreductase (rxn01601_c0), EC 1.5.1.3, 1.5.1.4
   NAD + Dihydrofolate <-> H+ + NADH + Folate  (cytosol)
   Genes: Rectum_out_p_ctg_gfa_seq_fa_len_circular_1115370_1114888

7. Dihydrofolate:NADP+ oxidoreductase (rxn01602_c0), EC 1.5.1.3, 1.5.1.4
   H+ + NADPH + Folate -> NADP + Dihydrofolate  (cytosol)
   Genes: Rectum_out_p_ctg_gfa_seq_fa_len_circular_1115370_1114888

8. 5,6,7,8-tetrahydrofolate:NADP+ oxidoreductase (rxn12649_c0), EC 1.5.1.3, 1.5.1.4
   2 H+ + 2 NADPH + Folate -> 2 NADP + Tetrahydrofolate  (cytosol)
   Genes: Rectum_out_p_ctg_gfa_seq_fa_len_circular_1115370_1114888

9. 5,6,7,8-Tetrahydrofolate:NAD+ oxidoreductase (rxn14120_c0), EC 1.5.1.3, 1.5.1.4
   2 H+ + 2 NADH + Folate -> 2 NAD + Tetrahydrofolate  (cytosol)
   Genes: Rectum_out_p_ctg_gfa_seq_fa_len_circular_1115370_1114888

10. 2-amino-4-hydroxy-6-hydroxymethyl-7,8-dihydropteridine-diphosphate:4-aminobenzoate 2-amino-4-hydroxydihydropteridine-6-methenyltransferase (rxn02201_c0), EC 2.5.1.15
   ABEE + 2-Amino-4-hydroxy-6-hydroxymethyl-7-8-dihydropteridinediphosphate -> PPi + H+ + Dihydropteroate  (cytosol)

Genes: Rectum_out_p_ctg_gfa_seq_fa_len_circular_1115370_1114888, Rectum_out_p_ctg_gfa_seq_fa_len_circular_1117606_1116425